AGORA2 Lactobacillus paracasei subsp paracasei Lpp226: Pyruvate metabolism
Organism: Lactobacillus paracasei subsp paracasei Lpp226
24 reactions and 49 genes.
Reactions are grouped by the subsystem they have in other AGORA2 strains.

reaction | equation | compartment | EC | gene rule | PMID
AACGLYDH: aldehyde dehydrogenase (aminoacetaldehyde, nad[c]) | Aminoacetaldehyde + H2O + NAD+ <-> Glycine + 2 H+ + NADH | cytoplasm | 1.2.1.3 | WP_012491957.1 | -
ACOAH: Acyl-CoA hydrolase | Acyl coenzyme A + H2O <-> R total + CoA + 2 H+ | cytoplasm | - | LPP226_RS06280 | -
ACTNR: (R)-Acetoin racemase | (R)-Acetoin <-> (S)-Acetoin | cytoplasm | - | WP_003564711.1 or LPP226_RS00655 or WP_003576744.1 or LPP226_RS05060 | -
ALCD19: alcohol dehydrogenase (glycerol) | D-Glyceraldehyde + H+ + NADH <-> Glycerol + NAD+ | cytoplasm | 1.1.1.1 | WP_012492121.1 or WP_032789652.1 or LPP226_RS13030 or WP_012492231.1 or LPP226_RS05195 | -
ALCD4: alcohol dehydrogenase (butanol) | butanol + NAD+ <-> Butanal + H+ + NADH | cytoplasm | 1.1.1.- | unknown gene and (WP_016388757.1 or LPP226_RS11215) | -
DHAPT: Dihydroxyacetone phosphotransferase | glycerone + Phosphoenolpyruvate -> Dihydroxyacetone phosphate + Pyruvate | cytoplasm | 2.7.1.121 | LPP226_RS07570 or LPP226_RS07570 or LPP226_RS07575 or LPP226_RS07580 | -
2HEDCCL: 2-Hydroxyethylenedicarboxylate carboxy-lyase (pyruvate-forming) | CO2 + Pyruvate <-> enol-Oxaloacetate + H+ | cytoplasm | - | WP_016389088.1 | -
ACHBS: 2-aceto-2-hydroxybutanoate synthase | 2-Oxobutanoate + H+ + Pyruvate -> (S)-2-Aceto-2-hydroxybutanoate + CO2 | cytoplasm | 2.2.1.6 | WP_003570709.1 | -
LDH_D: D-Lactate Dehydrogenase | D-lactate + NAD+ <-> H+ + NADH + Pyruvate | cytoplasm | 1.1.1.28 | WP_012491103.1 or LPP226_RS03095 or LPP226_RS08110 or LPP226_RS11055 or LPP226_RS11055 or LPP226_RS08110 or LPP226_RS03095 or WP_012491103.1 | -
PFL: pyruvate formate lyase | CoA + Pyruvate -> Acetyl-CoA + Formate | cytoplasm | 2.3.1.54 | LPP226_RS08465 or LPP226_RS08460 | -
ACALD: acetaldehyde dehydrogenase (acetylating) | Acetaldehyde + CoA + NAD+ <-> Acetyl-CoA + H+ + NADH | cytoplasm | 1.2.1.10 | LPP226_RS13030 | -
ACCOACL: Acetyl-CoA:carbon-dioxide ligase (ADP-forming) | Acetyl-CoA + Carboxybiotin-carboxyl-carrier protein -> Holocarboxylase (biotin covalent bound to Lys residue of apoC) + Malonyl-CoA | cytoplasm | 6.4.1.2 | LPP226_RS11280 and LPP226_RS11275 | -
PTAr: phosphotransacetylase | Acetyl-CoA + phosphate <-> Acetyl phosphate + CoA | cytoplasm | 2.3.1.8 | LPP226_RS05920 or WP_003578382.1 | -
ACKr: acetate kinase | Acetate + ATP <-> Acetyl phosphate + ADP | cytoplasm | 2.7.2.1 | WP_012490831.1 or LPP226_RS08005 or LPP226_RS11000 or WP_004559973.1 | -
POX: pyruvate oxidase | H2O + Pyruvate + Ubiquinone-8 -> Acetate + CO2 + Ubiquinol-8 | cytoplasm | 1.2.2.2 | LPP226_RS07625 | -
PYROX: pyruvate oxidase | H+ + O2 + phosphate + Pyruvate -> Acetyl phosphate + CO2 + Hydrogen peroxide | cytoplasm | 1.2.3.3 | LPP226_RS11120 or WP_003566048.1 or LPP226_RS04105 or WP_016388762.1 or WP_003577806.1 | -
D_LACD: D-Lactate dehydrogenase irreversible | 2 Ferricytochrome c + D-lactate -> 2 Ferrocytochrome C + 2 H+ + Pyruvate | cytoplasm | 1.1.2.4, 1.1.2.5 | LPP226_RS11055 or LPP226_RS08110 or LPP226_RS03095 or WP_012491103.1 | -
LCADi: Lactaldehyde Dehydrogenase | H2O + (S)-lactaldehyde + NAD+ -> 2 H+ + L-lactate + NADH | cytoplasm | 1.2.1.22 | LPP226_RS03010 | -
LACL: S lactate acetaldehyde lyase formate forming | L-lactate -> Acetaldehyde + Formate | cytoplasm | - | LPP226_RS02050 or LPP226_RS00845 or LPP226_RS03705 | -
L_LACD: L-Lactate dehydrogenase, irreversible | 2 Ferricytochrome c + L-lactate -> 2 Ferrocytochrome C + 2 H+ + Pyruvate | cytoplasm | - | LPP226_RS09940 or LPP226_RS06140 or WP_003662706.1 or LPP226_RS12365 or WP_012491127.1 or LPP226_RS01540 | -
L_LACD2: L-Lactate dehydrogenase (ubiquinone) | L-lactate + Ubiquinone-8 -> Pyruvate + Ubiquinol-8 | cytoplasm | 1.1.2.3 | LPP226_RS01540 or WP_012491127.1 or LPP226_RS12365 or LPP226_RS06140 or WP_003662706.1 or LPP226_RS09940 | -
L_LACD3: L-Lactate dehydrogenase (menaquinone) | L-lactate + Menaquinone 8 -> Menaquinol 8 + Pyruvate | cytoplasm | 1.1.2.3 | WP_012491127.1 or LPP226_RS12365 or LPP226_RS01540 or LPP226_RS09940 or WP_003662706.1 or LPP226_RS06140 | -
LDH_D2: D-lactate dehydrogenase | D-lactate + Ubiquinone-8 -> Pyruvate + Ubiquinol-8 | cytoplasm | 1.1.2.4 | LPP226_RS11055 or LPP226_RS08110 or LPP226_RS03095 or WP_012491103.1 | -
ME2: Malic Enzyme (NADP) | L-malate + NADP+ -> CO2 + NADPH + Pyruvate | cytoplasm | 1.1.1.40 | LPP226_RS02835 | -